One subsystem of SRR9205841.asm1 (Gibbons-Lab/2021_microbiome_course_data), a genome-scale metabolic model of an organism or community that the file does not name: 6 reactions and 7 genes.
The model file names no subsystems; reactions are grouped by the subsystem or pathway that their identifiers have in BiGG, VMH, KEGG or MetaCyc, so a group may be only a fragment of its pathway.

1. Adenosine 5'-phosphosulfate reductase;, EC 1.8.4.10
   Adenosine 5'-phosphosulfate + Reduced thioredoxin → AMP + 2 H+ + Sulfite + Oxidized thioredoxin  (cytosol)
   Genes: k141_375_60 or k141_404_34 or k141_554_52
   KEGG R07176; MetaNetX MNXR95901

2. Adenosine 5  phosphosulfate reductase
   Adenosine 5'-phosphosulfate + Glutaredoxin (reduced) → AMP + Glutaredoxin (oxidized) + 2 H+ + Sulfite  (cytosol)
   Genes: k141_54_27

3. FMNH2 dependent monooxygenase  pentanesulfonate
   Reduced FMN + O2 + Pentanesulfonate → FMN C17H19N4O9P + H2O + H+ + Pentanal + Sulfite  (cytosol)
   Genes: k141_346_38
   MetaNetX MNXR99493

4. FMNH2 dependent monooxygenase
   Reduced FMN + O2 + Taurine → Aminoacetaldehyde + FMN C17H19N4O9P + H2O + H+ + Sulfite  (cytosol)
   Genes: k141_346_38
   MetaNetX MNXR99498

5. Aminoacetaldehyde oxidation
   Aminoacetaldehyde + H2O + NAD+ ⇌ Glycine + 2 H+ + NADH  (cytosol)
   Genes: k141_281_37
   MetaNetX MNXR95752

6. Sulfite reductase (menaquinol) periplasmic
   2 H+ [periplasm] + 3 Menaquinol 8 [cytosol] + Sulfite [periplasm] → 3 H2O [periplasm] + Hydrogen sulfide [periplasm] + 3 Menaquinone 8 [cytosol]
   Genes: k141_226_66
   MetaNetX MNXR104651

Genes: k141_281_37, k141_375_60, k141_404_34, k141_554_52, k141_54_27, k141_346_38, k141_226_66

Subsystem: Sulfur metabolism